One subsystem of Path2Models BMID000000141888, a genome-scale metabolic model of Acidimicrobium ferrooxidans (strain DSM 10331 / JCM 15462 / NBRC 103882 / ICP): 2 reactions and 1 gene.
The model assigns no subsystems; reactions are grouped by the KEGG pathway of their KEGG reaction, so a group may be only a fragment of its pathway. Arrows are two-way because the pipeline did not curate directions.

reaction | equation | compartment | EC | gene rule | PMID
L-Phenylalanine:2-oxoglutarate aminotransferase | 2-oxoglutarate + L-phenylalanine <=> keto-phenylpyruvate + L-glutamate | intracellular | 2.6.1.1, 2.6.1.24, 2.6.1.42, 2.6.1.5, 2.6.1.57, 2.6.1.58, 2.6.1.60, 2.6.1.7, 2.6.1.9 | Afer_1110 | -
L-phenylalanine:pyruvate aminotransferase | pyruvate + L-phenylalanine <=> keto-phenylpyruvate + L-alanine zwitterion | intracellular | 2.6.1.58 | Afer_1110 | -

Subsystem: Tropane, piperidine and pyridine alkaloid biosynthesis